A KEGG organism pathway
Organism: Chlamydia pneumoniae AR39 (Prokaryotes > Bacteria > Chlamydiota > Chlamydia)
Projected from a reference pathway through KEGG orthologs, so not all of it need apply to this organism.

Reaction sequence 1
(1) D-Fructose 6-phosphate => D-Glucosamine 6-phosphate. L-Glutamine + D-Fructose 6-phosphate <=> L-Glutamate + D-Glucosamine 6-phosphate (R00768, EC 2.6.1.16). Catalysed by glutamine---fructose-6-phosphate transaminase (isomerizing): CP_0892.
(2) D-Glucosamine 6-phosphate => alpha-D-Glucosamine 1-phosphate. alpha-D-Glucosamine 1-phosphate <=> D-Glucosamine 6-phosphate (R02060, EC 5.4.2.10). Catalysed by phosphoglucosamine mutase: CP_0893.
(3) alpha-D-Glucosamine 1-phosphate => N-Acetyl-alpha-D-glucosamine 1-phosphate. Acetyl-CoA + alpha-D-Glucosamine 1-phosphate <=> CoA + N-Acetyl-alpha-D-glucosamine 1-phosphate (R05332, EC 2.3.1.157). Catalysed by glucosamine-1-phosphate N-acetyltransferase: CP_1124.
(4) N-Acetyl-alpha-D-glucosamine 1-phosphate => UDP-N-acetyl-alpha-D-glucosamine. UTP + N-Acetyl-alpha-D-glucosamine 1-phosphate <=> Diphosphate + UDP-N-acetyl-alpha-D-glucosamine (R00416, EC 2.7.7.23). Catalysed by UDP-N-acetylglucosamine/UDP-N-acetylgalactosamine diphosphorylase: CP_1013.

Reaction sequence 2
(1) D-Fructose 6-phosphate => D-Glucosamine 6-phosphate. Reaction R00768 (CP_0892), as in step 1 of reaction sequence 1.
(2) D-Glucosamine 6-phosphate => alpha-D-Glucosamine 1-phosphate. Reaction R02060 (CP_0893), as in step 2 of reaction sequence 1.
(3) alpha-D-Glucosamine 1-phosphate => N-Acetyl-alpha-D-glucosamine 1-phosphate. Reaction R05332 (CP_1124), as in step 3 of reaction sequence 1.
(4) N-Acetyl-alpha-D-glucosamine 1-phosphate => UDP-N-acetyl-alpha-D-glucosamine. Reaction R00416 (CP_1013), as in step 4 of reaction sequence 1.
(5) UDP-N-acetyl-alpha-D-glucosamine => UDP-N-acetyl-3-(1-carboxyvinyl)-D-glucosamine. Phosphoenolpyruvate + UDP-N-acetyl-alpha-D-glucosamine <=> UDP-N-acetyl-3-(1-carboxyvinyl)-D-glucosamine + Orthophosphate (R00660, EC 2.5.1.7). Catalysed by UDP-N-acetylglucosamine 1-carboxyvinyltransferase: CP_0178.
(6) UDP-N-acetyl-3-(1-carboxyvinyl)-D-glucosamine => UDP-N-acetylmuramate. UDP-N-acetylmuramate + NAD+ <=> UDP-N-acetyl-3-(1-carboxyvinyl)-D-glucosamine + NADH + H+ (R03191, EC 1.3.1.98). Catalysed by UDP-N-acetylmuramate dehydrogenase: CP_0867. Alternatively: UDP-N-acetylmuramate + NADP+ <=> UDP-N-acetyl-3-(1-carboxyvinyl)-D-glucosamine + NADPH + H+ (R03192, EC 1.3.1.98). Catalysed by UDP-N-acetylmuramate dehydrogenase: CP_0867.

Reaction sequence 3 (genes listed for only part of it)
(1) D-Ribulose 5-phosphate => D-Arabinose 5-phosphate. D-Arabinose 5-phosphate <=> D-Ribulose 5-phosphate (R01530, EC 5.3.1.13). Catalysed by arabinose-5-phosphate isomerase: CP_0226.
(2) D-Arabinose 5-phosphate => 3-Deoxy-D-manno-octulosonate 8-phosphate. 3-Deoxy-D-manno-octulosonate 8-phosphate + Orthophosphate <=> Phosphoenolpyruvate + D-Arabinose 5-phosphate + H2O (R03254, EC 2.5.1.55). Catalysed by 2-dehydro-3-deoxyphosphooctonate aldolase (KDO 8-P synthase): CP_0025.
(3) 3-Deoxy-D-manno-octulosonate 8-phosphate => 3-Deoxy-D-manno-octulosonate. Reaction R03350. No gene is listed for this step.
(4) 3-Deoxy-D-manno-octulosonate => CMP-3-deoxy-D-manno-octulosonate. CTP + 3-Deoxy-D-manno-octulosonate <=> Diphosphate + CMP-3-deoxy-D-manno-octulosonate (R03351, EC 2.7.7.38). Catalysed by 3-deoxy-manno-octulosonate cytidylyltransferase (CMP-KDO synthetase): CP_0527.

Further reactions
* D-Mannose 6-phosphate <=> D-Mannose 1-phosphate (R01818, EC 5.4.2.8). Catalysed by phosphomannomutase: CP_0719.
* N-Acetyl-alpha-D-galactosamine 1-phosphate => UDP-N-acetyl-D-galactosamine. UTP + N-Acetyl-alpha-D-galactosamine 1-phosphate <=> Diphosphate + UDP-N-acetyl-D-galactosamine (R10183, EC 2.7.7.83). Catalysed by UDP-N-acetylglucosamine/UDP-N-acetylgalactosamine diphosphorylase: CP_1013.
* D-Glucose 1-phosphate => ADP-glucose. ATP + D-Glucose 1-phosphate <=> Diphosphate + ADP-glucose (R00948, EC 2.7.7.27). Catalysed by glucose-1-phosphate adenylyltransferase: CP_0140.
* alpha-D-Glucose 6-phosphate <=> D-Fructose 6-phosphate (R13199, EC 5.3.1.9). Catalysed by glucose-6-phosphate isomerase: CP_0827.

Name of this pathway: Biosynthesis of nucleotide sugars - Chlamydia pneumoniae AR39
KEGG pathway cpa01250
Class: Pathway map

Modules complete in this genome
* UDP-GlcNAc biosynthesis, prokaryotes, Fru-6P => UDP-GlcNAc (M00909)
